C_symbiosum (DriesClose/Validation-PaRMMoSaHN): limonene degradation IV (anaerobic)
Organism: an organism or community that the file does not name
25 reactions and 1 gene.

1. 2,5-dioxopentanoate:NADP+ 5-oxidoreductase, EC 1.2.1.3, 1.1.1.70
   H2O + NADP + 2,5-Dioxopentanoate ⇌ 2 H+ + 2-Oxoglutarate + NADPH  (cytosol)
   Genes: NOEMGP_11310

2. Acetaldehyde:NAD+ oxidoreductase, EC 1.2.1.3, 1.1.1.70
   H2O + NAD + Acetaldehyde → 2 H+ + NADH + Acetate  (cytosol)
   Genes: NOEMGP_11310

3. 3-aminopropanal:NAD+ oxidoreductase, EC 1.2.1.3, 1.1.1.70
   2 H+ + NADH + beta-Alanine ⇌ H2O + NAD + 3-Aminopropanal  (cytosol)
   Genes: NOEMGP_11310

4. D-Glyceraldehyde:NAD+ oxidoreductase, EC 1.2.1.3, 1.1.1.70
   H2O + NAD + D-Glyceraldehyde → 2 H+ + NADH + Glycerate  (cytosol)
   Genes: NOEMGP_11310

5. 4-Aminobutyraldehyde:NAD+ oxidoreductase, EC 1.2.1.3, 1.1.1.70
   H2O + NADP + 4-Aminobutanal → 2 H+ + NADPH + GABA  (cytosol)
   Genes: NOEMGP_11310

6. 4-aminobutanal:NAD+ 1-oxidoreductase, EC 1.2.1.3, 1.1.1.70
   H2O + NAD + 4-Aminobutanal → 2 H+ + NADH + GABA  (cytosol)
   Genes: NOEMGP_11310

7. Indole-3-acetaldehyde:NAD+ oxidoreductase, EC 1.2.1.3, 1.1.1.70
   H2O + NAD + Indoleacetaldehyde ⇌ 2 H+ + NADH + Indoleacetate  (cytosol)
   Genes: NOEMGP_11310

8. 2-Propyn-1-al:NAD+ oxidoreductase, EC 1.2.1.3, 1.1.1.70
   H2O + NAD + 2-Propyn-1-al ⇌ 2 H+ + NADH + Propynoate  (cytosol)
   Genes: NOEMGP_11310

9. D-Glucuronolactone:NAD+ oxidoreductase, EC 1.2.1.3, 1.1.1.70
   2 H2O + NAD + Glucurone → 3 H+ + NADH + D-Glucarate  (cytosol)
   Genes: NOEMGP_11310

10. 4-Trimethylammoniobutanal:NAD+ 1-oxidoreductase, EC 1.2.1.3, 1.1.1.70
   H2O + NAD + 4-Trimethylammoniobutanal ⇌ 2 H+ + NADH + gamma-butyrobetaine  (cytosol)
   Genes: NOEMGP_11310

11. 3,4-Dihydroxyphenylacetaldehyde:NAD+ oxidoreductase, EC 1.2.1.3, 1.1.1.70
   H2O + NAD + Protocatechuatealdehyde ⇌ 2 H+ + NADH + Homoprotocatechuate  (cytosol)
   Genes: NOEMGP_11310

12. (S)-Methylmalonate semialdehyde:NAD+ oxidoreductase, EC 1.2.1.3, 1.1.1.70
   H2O + NAD + 3-Oxo-2-methylpropanoate ⇌ 2 H+ + NADH + Methylmalonate  (cytosol)
   Genes: NOEMGP_11310

13. Imidazole acetaldehyde:NAD+ oxidoreductase, EC 1.2.1.3, 1.1.1.70
   H2O + NAD + Imidazole acetaldehyde ⇌ 2 H+ + NADH + 4-Imidazoleacetate  (cytosol)
   Genes: NOEMGP_11310

14. 3alpha,7alpha-Dihydroxy-5beta-cholestan-26-al:NAD+ oxidoreductase, EC 1.2.1.3, 1.1.1.70
   H2O + NAD + 3alpha,7alpha-Dihydroxy-5beta-cholestan-26-al ⇌ 2 H+ + NADH + 3alpha,7alpha-Dihydroxy-5beta-cholestanate  (cytosol)
   Genes: NOEMGP_11310

15. 3,4-Dihydroxymandelaldehyde:NAD+ oxidoreductase, EC 1.2.1.3, 1.1.1.70
   H2O + NAD + 3,4-Dihydroxymandelaldehyde ⇌ 2 H+ + NADH + Dihydroxymandelic acid  (cytosol)
   Genes: NOEMGP_11310

16. 3-Methoxy-4-hydroxyphenylglycolaldehyde:NAD+ oxidoreductase, EC 1.2.1.3, 1.1.1.70
   H2O + NAD + 3-Methoxy-4-hydroxyphenylglycolaldehyde ⇌ 2 H+ + NADH + Vanillylmandelic acid  (cytosol)
   Genes: NOEMGP_11310

17. 5-Hydroxyindoleacetaldehyde:NAD+ oxidoreductase, EC 1.2.1.3, 1.1.1.70
   H2O + NAD + 5-Hydroxyindoleacetaldehyde ⇌ 2 H+ + NADH + 5-Hydroxyindoleacetate  (cytosol)
   Genes: NOEMGP_11310

18. N4-Acetylaminobutanal:NAD+ oxidoreductase, EC 1.2.1.3, 1.1.1.70
   H2O + NAD + N4-Acetylaminobutanal ⇌ 2 H+ + NADH + 4-Acetamidobutanoate  (cytosol)
   Genes: NOEMGP_11310

19. Chloroacetaldehyde:NAD+ oxidoreductase, EC 1.2.1.3, 1.1.1.70
   H2O + NAD + 2-Chloroethanal ⇌ 2 H+ + NADH + Chloroacetic acid  (cytosol)
   Genes: NOEMGP_11310

20. Aldehyde:NAD+ oxidoreductase, EC 1.2.1.3, 1.1.1.70
   H2O + NAD + Perillaldehyde ⇌ 2 H+ + NADH + Perillic acid  (cytosol)
   Genes: NOEMGP_11310

21. 1-octanal dehydrogenase (NAD+), EC 1.2.1.3, 1.1.1.70
   H2O + NAD + octanal ⇌ 2 H+ + NADH + octanoate  (cytosol)
   Genes: NOEMGP_11310

22. fatty aldehyde dehydrogenase, EC 1.2.1.3, 1.1.1.70
   H2O + NAD + 1-Octanal ⇌ 2 H+ + NADH + octanoate  (cytosol)
   Genes: NOEMGP_11310

23. aldehyde dehydrogenase, putative / antiquitin, putative, EC 1.2.1.3, 1.1.1.70
   H2O + NADP + Acetaldehyde → 2 H+ + NADPH + Acetate  (cytosol)
   Genes: NOEMGP_11310

24. 3-Butyn-1-al:NAD+ oxidoreductase, EC 1.2.1.3, 1.1.1.70
   H2O + NAD + 3-Butyn-1-al ⇌ 2 H+ + NADH + 3-Butynoate  (cytosol)
   Genes: NOEMGP_11310

25. ALDEHYDE DEHYDROGENASE, EC 1.2.1.3, 1.1.1.70
   H2O + NAD + 2-Oxopropanal → 2 H+ + Pyruvate + NADH  (cytosol)
   Genes: NOEMGP_11310